Chlorocyclohexane and chlorobenzene degradation in Campylobacter fetus subsp. testudinum Sp3
Subsystem of 1244529.3 (emmamglass/PATHGENN), a genome-scale metabolic model of Campylobacter fetus subsp. testudinum Sp3. It holds 5 reactions and 1 gene.
The model file names no subsystems; reactions are grouped by the subsystem or pathway that their identifiers have in BiGG, VMH, KEGG or MetaCyc, so a group may be only a fragment of its pathway.
The model names genes by KEGG entries, such as xba:C7S18_18470. These are probably homologs, not this organism's own genes.

1. 4-carboxymethylenebut-2-en-4-olide lactonohydrolase (rxn38509_c), EC 3.1.1.45
   trans-4-Carboxymethylenebut-2-en-4-olide + H2O ⇌ Maleylacetate + H+  (cytosol)
   Genes: xba:C7S18_18470

2. 4-Carboxymethylenebut-2-en-4-olide lactonohydrolase (rxn38059_c), EC 3.1.1.45
   4-Carboxymethylenebut-2-en-4-olide + H2O ⇌ H+ + Maleylacetate  (cytosol)
   Genes: xba:C7S18_18470

3. 4-carboxymethylenebut-2-en-4-olide lactonohydrolase (rxn04650_c), EC 3.1.1.45
   2,5-Dichloro-carboxymethylenebut-2-en-4-olide + H2O → 2,5-Dichloro-4-oxohex-2-enedioate + H+  (cytosol)
   Genes: xba:C7S18_18470

4. 2,3,5-trichlorodienelactone lactonohydrolase (rxn15998_c), EC 3.1.1.45
   2,3,5-Trichlorodienelactone + H2O → 2,3,5-Trichloromaleylacetate + H+  (cytosol)
   Genes: xba:C7S18_18470

5. Protoanemonin lactonohydrolase (rxn03800_c), EC 3.1.1.45
   Protoanemonin + H2O ⇌ cis-Acetylacrylate + H+  (cytosol)
   Genes: xba:C7S18_18470